AGORA2 Streptococcus pneumoniae MNZ14: Propanoate metabolism
Organism: Streptococcus pneumoniae MNZ14
3 reactions and 4 genes.

- 2-Oxobutanoate + CoA -> Formate + Propanoyl-CoA in the cytosol. 2-Oxobutanoate formate lyase (EC 2.3.1.54), encoded by SP4UMMC_RS0101465 or SP4UMMC_RS0102445.
- phosphate + Propanoyl-CoA -> CoA + Propanoyl phosphate in the cytosol. Phosphate acetyltransferase (EC 2.3.1.8), encoded by SP4UMMC_RS0110740.
- ADP + Propanoyl phosphate <-> ATP + Propionate in the cytosol. Propionate kinase (EC 2.7.2.1), encoded by SP4UMMC_RS0109885.